Chloroalkane and chloroalkene degradation in Erythrobacter litoralis (strain HTCC2594)
Subsystem of Path2Models BMID000000141176, a genome-scale metabolic model of Erythrobacter litoralis (strain HTCC2594). It holds 11 reactions and 7 genes.
The model assigns no subsystems; reactions are grouped by the KEGG pathway of their KEGG reaction, so a group may be only a fragment of its pathway. Arrows are two-way because the pipeline did not curate directions.

1. trans-1,3-Dichloropropene chlorohydrolase (MNXR16045_i), EC 3.8.1.5
   H2O + (E)-1,3-dichloropropene <=> H(+) + Cl(-) + 3-chloroprop-2-en-1-ol  (intracellular)
   Genes: ELI_03475

2. trans-3-Chloro-2-propene-1-ol:NAD+ oxidoreductase (MNXR15972_i), EC 1.1.1.1
   H(+) + NADH(2-) + trans-3-Chloroallyl aldehyde <=> 3-chloroprop-2-en-1-ol + NAD(+)  (intracellular)
   Genes: ELI_09625 or ELI_11375

3. cis-3-chloro-2-propene-1-ol:NAD+ oxidoreductase (MNXR15973_i), EC 1.1.1.1
   H(+) + NADH(2-) + cis-3-Chloroallyl aldehyde <=> cis-3-chloroprop-2-en-1-ol + NAD(+)  (intracellular)
   Genes: ELI_09625 or ELI_11375

4. cis-1,3-Dichloropropene chlorohydrolase (MNXR16046_i), EC 3.8.1.5
   H2O + (Z)-1,3-dichloropropene <=> H(+) + Cl(-) + cis-3-chloroprop-2-en-1-ol  (intracellular)
   Genes: ELI_03475

5. Chloroacetic acid halidohydrolase (MNXR9912_i), EC 3.8.1.10, 3.8.1.2, 3.8.1.3, 3.8.1.9
   H(+) + glycolate + Cl(-) <=> chloroacetate + H2O  (intracellular)
   Genes: ELI_10920

6. Chloroacetaldehyde:NAD+ oxidoreductase (MNXR16009_i), EC 1.2.1.-, 1.2.1.3
   2 H(+) + NADH(2-) + chloroacetate <=> chloroacetaldehyde + H2O + NAD(+)  (intracellular)

7. 2-chloroethanol:cytochrome c oxidoreductase (MNXR59819_i), EC 1.1.2.8
   2 H(+) + chloroacetaldehyde + 2 ferrocytochrome c <=> 2 ferricytochrome c + 2-chloroethanol  (intracellular)
   Genes: ELI_14570

8. 1,2-Dichloroethane halidohydrolase (MNXR9958_i), EC 3.8.1.5
   H2O + 1,2-dichloroethane <=> H(+) + 2-chloroethanol + Cl(-)  (intracellular)
   Genes: ELI_03475 or MetaCyc_GHLE_711_MONOMER

9. 2-chloroethanol:cytochrome c oxidoreductase (MNXR61041_i), EC 1.1.2.7
   2 H(+) + 2 a reduced cytochrome cL + chloroacetaldehyde <=> 2-chloroethanol + 2 Cytochrome cL  (intracellular)
   Genes: ELI_14570

10. toluene dioxygenase (MNXR61047_i), EC 1.14.12.11
   4 H(+) + 3 Cl(-) + glyoxylate + NAD(+) <=> H(+) + NADH(2-) + trichloroethene + H2O + dioxygen  (intracellular)
   Genes: ELI_12420

11. toluene dioxygenase (MNXR61048_i), EC 1.14.12.11
   5 H(+) + 2 formate + 3 Cl(-) + NAD(+) <=> H(+) + NADH(2-) + trichloroethene + 2 H2O + dioxygen  (intracellular)
   Genes: ELI_12420

Genes: ELI_10920, ELI_03475, ELI_09625, ELI_11375, MetaCyc_GHLE_711_MONOMER, ELI_14570, ELI_12420